FNED7-bin-6_model_KBase_model (celawson87/reverseEcology): Carotenoid biosynthesis
Organism: an organism or community that the file does not name
5 reactions and 2 genes.
The model file names no subsystems; reactions are grouped by the subsystem or pathway that their identifiers have in BiGG, VMH, KEGG or MetaCyc, so a group may be only a fragment of its pathway.

1. Geranylgeranyl diphosphate geranylgeranyl diphosphate geranylgeranyltransferase (rxn01489_c0), EC 2.5.1.32, 2.5.1.99
   2 Geranylgeranyl diphosphate → PPi + H+ + Prephytoene diphosphate  (cytosol_0)
   Genes: FNED7-bin-6.genome.CDS.1763

2. prephytoene diphosphate geranylgeranyl diphosphate geranylgeranyltransferase (rxn02945_c0), EC 2.5.1.32
   Prephytoene diphosphate → PPi + H+ + 15-cis-Phytoene  (cytosol_0)
   Genes: FNED7-bin-6.genome.CDS.1763

3. prephytoene diphosphate geranylgeranyl diphosphate geranylgeranyltransferase (rxn05031_c0), EC 2.5.1.32
   Prephytoene diphosphate → PPi + H+ + Phytoene  (cytosol_0)
   Genes: FNED7-bin-6.genome.CDS.1763

4. violaxanthin-neoxanthin isomerase (epoxide-opening) (rxn04757_c0), EC 5.3.99.9
   Violaxanthin ⇌ Neoxanthin  (cytosol_0)
   Genes: FNED7-bin-6.genome.CDS.1621

5. violaxanthin neoxanthin isomerase epoxide opening (rxn04760_c0), EC 5.3.99.9
   9'-cis-Neoxanthin ⇌ 9-cis-Violaxanthin  (cytosol_0)
   Genes: FNED7-bin-6.genome.CDS.1621

Genes: FNED7-bin-6.genome.CDS.1763, FNED7-bin-6.genome.CDS.1621